One subsystem of AGORA 1.03 Cellulosilyticum lentocellum DSM 5427, a genome-scale metabolic model of Cellulosilyticum lentocellum DSM 5427: 11 reactions and 12 genes.

1. 3-deoxy-D-arabino-heptulosonate 7-phosphate synthetase, EC 2.5.1.54
   D-Erythrose 4-phosphate + H2O + Phosphoenolpyruvate => 2-Dehydro-3-deoxy-D-arabino-heptonate 7-phosphate + phosphate  (cytosol)
   Genes: unknown gene and (g.2732.peg.3668 or g.2732.peg.729) and g.2732.peg.528

2. 3-dehydroquinate synthase, EC 4.2.3.4
   2-Dehydro-3-deoxy-D-arabino-heptonate 7-phosphate => 3-Dehydroquinate + phosphate  (cytosol)
   Genes: g.2732.peg.690

3. 3-dehydroquinate dehydratase, irreversible, EC 4.2.1.10
   3-Dehydroquinate => 3-Dehydroshikimate + H2O  (cytosol)
   Genes: g.2732.peg.2550

4. shikimate dehydrogenase, EC 1.1.1.25, 1.1.1.282
   3-Dehydroshikimate + H+ + NADPH <=> NADP+ + Shikimate  (cytosol)
   Genes: g.2732.peg.503

5. shikimate kinase, EC 2.7.1.71
   ATP + Shikimate => ADP + H+ + Shikimate 5-phosphate  (cytosol)
   Genes: g.2732.peg.3103

6. 3-phosphoshikimate 1-carboxyvinyltransferase, EC 2.5.1.19
   Phosphoenolpyruvate + Shikimate 5-phosphate <=> 5-O-(1-Carboxyvinyl)-3-phosphoshikimate + phosphate  (cytosol)
   Genes: unknown gene

7. chorismate synthase, EC 4.2.3.5
   5-O-(1-Carboxyvinyl)-3-phosphoshikimate => chorismate + phosphate  (cytosol)
   Genes: g.2732.peg.1897

8. chorismate mutase, EC 5.4.99.5
   chorismate => Prephenate  (cytosol)
   Genes: g.2732.peg.320

9. L-arogenate:2-oxoglutarate aminotransferase
   L-Arogenate + Oxaloacetate <=> L-aspartate(1-) + Prephenate  (cytosol)
   Genes: g.2732.peg.3085

10. prephenate dehydratase, EC 4.2.1.51, 4.2.1.91
   H+ + Prephenate => CO2 + H2O + keto-phenylpyruvate  (cytosol)
   Genes: g.2732.peg.833

11. Phenylalanine Transaminase, EC 2.6.1.1, 2.6.1.5, 2.6.1.57
   2-Oxoglutarate + L-phenylalanine <=> L-glutamate(1-) + keto-phenylpyruvate  (cytosol)
   Genes: g.2732.peg.3085 or (unknown gene and g.2732.peg.3836)

Genes: g.2732.peg.320, g.2732.peg.1897, g.2732.peg.3668, g.2732.peg.729, g.2732.peg.528, g.2732.peg.690, g.2732.peg.2550, g.2732.peg.3085, g.2732.peg.3836, g.2732.peg.833, g.2732.peg.503, g.2732.peg.3103

Subsystem: Phenylalanine metabolism